One subsystem of AGORA2 Campylobacter jejuni subsp jejuni 1798, a genome-scale metabolic model of Campylobacter jejuni subsp jejuni 1798, version 2.01: 109 reactions and 105 genes.

- ATP + H2O => ADP + H+ + phosphate in the cytosol. Demand for ATP, Cytosolic, no gene assigned.
- => DNA replication in the cytosol. DNA replication, encoded by unknown gene and CJE75_RS04935 and CJE75_RS02960 and WP_002894603.1 and (WP_002856575.1 or CJE75_RS07785) and CJE75_RS05290 and unknown gene and (CJE75_RS05285 or WP_002907543.1) and CJE75_RS01140 and unknown genes and CJE75_RS04160 and unknown genes and (CJE75_RS02615 or WP_002899161.1) and unknown gene and (CJE75_RS07310 or WP_002892244.1) and CJE75_RS05295 and unknown genes and (CJE75_RS02235 or WP_002894732.1) and unknown gene.
- => Protein biosynthesis in the cytosol. Protein biosynthesis, encoded by CJE75_RS06150 and CJE75_RS00640 and CJE75_RS01425 and CJE75_RS04785 and CJE75_RS07910 and CJE75_RS02640 and CJE75_RS05110 and CJE75_RS01070 and unknown gene and CJE75_RS02635 and CJE75_RS06550 and CJE75_RS02715 and CJE75_RS02630 and CJE75_RS06410 and unknown gene and CJE75_RS05140 and CJE75_RS03655 and CJE75_RS02675 and CJE75_RS01630 and CJE75_RS00635 and CJE75_RS06500 and CJE75_RS06740 and CJE75_RS02655 and CJE75_RS07015 and CJE75_RS02625 and CJE75_RS00625 and CJE75_RS05495 and CJE75_RS02695 and CJE75_RS02700 and CJE75_RS04455 and CJE75_RS00370 and CJE75_RS03795 and (CJE75_RS06170 or WP_002894240.1) and CJE75_RS07835 and CJE75_RS01430 and CJE75_RS03560 and CJE75_RS03025 and CJE75_RS02705 and CJE75_RS03380 and CJE75_RS07845 and CJE75_RS05090 and CJE75_RS03625 and CJE75_RS02685 and CJE75_RS07780 and CJE75_RS01990 and CJE75_RS07460 and CJE75_RS04385 and CJE75_RS02690 and CJE75_RS03540 and CJE75_RS00630 and (CJE75_RS05370 or WP_002894114.1) and CJE75_RS02720 and CJE75_RS01255 and CJE75_RS06505 and CJE75_RS02660 and CJE75_RS00615 and CJE75_RS08100 and CJE75_RS02665 and CJE75_RS02645 and CJE75_RS01085 and CJE75_RS02670 and CJE75_RS06925 and CJE75_RS03530 and CJE75_RS02710 and CJE75_RS05490 and CJE75_RS02650 and CJE75_RS03505 and CJE75_RS02680 and CJE75_RS07790 and CJE75_RS03555 and CJE75_RS00365 and CJE75_RS07695 and CJE75_RS03535 and CJE75_RS04240 and CJE75_RS06155 and unknown gene and CJE75_RS03905.
- => RNA transcription in the cytosol. RNA transcription, encoded by CJE75_RS03545 and CJE75_RS03550 and CJE75_RS06910 and (CJE75_RS07455 or WP_002860715.1) and CJE75_RS00620 and CJE75_RS05095 and CJE75_RS03430 and unknown genes and CJE75_RS02250 and (WP_002853451.1 or CJE75_RS04265) and CJE75_RS07980 and unknown gene.
Boundary reactions, cytosol, leaves the system: 4-Hydroxy-benzyl alcohol; 5-deoxyribose; 5-Methylthio-D-ribose; glycolaldehyde; L-homocysteine.
Boundary reactions, cytosol, both ways: 4,5-dihydroxy-2,3-pentanedione; Produced biomass.
Boundary reactions, extracellular space, both ways: meso-2,6-Diaminoheptanedioate; 4-Aminobenzoate; 7-Aminoclonazepam; chenodeoxycholate; Acetate; Adenine; 2-Oxoglutarate; L-alanyl-L-aspartate; L-alanyl-L-glutamine; L-alanyl-L-glutamate; L-alanylglycine; L-alanyl-L-histidine; L-alanyl-L-leucine; L-alanyl-L-threonine; 7-Amino Nitrozepam; L-asparagine; arsenite; arsenate; L-aspartate; benzoate; Benzamide; calcium(2+); Cadmium; L-cysteinylglycine; Chloramphenicol; Cholate; Citrate; Chloride; Carbon dioxide; Co2+; Cu2+; L-cysteine; Clonazepam; deoxycholic acid; glycochenodeoxycholate; Fe2+; Fe3+; Ferrichrome; Folate; Fumarate; glycolaldehyde; glycocholate; L-glutamate; Glycine; Glycyl-L-asparagine; Glycyl-L-aspartate; Glycerol; Gly-Cys; Glycyl-L-glutamine; Glycyl-L-glutamate; Glycylleucine; Glycyl-L-methionine; Glycylphenylalanine; Glycylproline; Glycyl-L-tyrosine; proton; Water; Hg2+; L-isoleucine; potassium; D-lactate; L-lactate; L-leucine; L-malate; D-Methionine; L-methionine; L-methionyl-L-alanine; L-methionine-R-sulfoxide; L-Methionine Sulfoxide; magnesium; Mn2+; Menaquinone 7; Sodium; Nicotinate; Nicotinamide; Nitrosochloramphenicol; Ammonium; NMN; Nitrazepam, Benzalin, Neozepam; O2; Lead; Protoheme; hydrogenphosphate; Diphosphate; L-proline; Pyruvate; Riboflavin; L-serine; sulfate; Spermidine; Succinate; Taurine; taurocholate; taurochenodeoxycholate; Taurodeoxycholic acid; Thiamin; L-valine; Zinc.

Genes: CJE75_RS04935, CJE75_RS02960, WP_002894603.1, WP_002856575.1, CJE75_RS07785, CJE75_RS05290, CJE75_RS05285, WP_002907543.1, CJE75_RS01140, CJE75_RS04160, CJE75_RS02615, WP_002899161.1, CJE75_RS07310, WP_002892244.1, CJE75_RS05295, CJE75_RS02235, WP_002894732.1, CJE75_RS06150, CJE75_RS00640, CJE75_RS01425, CJE75_RS04785, CJE75_RS07910, CJE75_RS02640, CJE75_RS05110, CJE75_RS01070, CJE75_RS02635, CJE75_RS06550, CJE75_RS02715, CJE75_RS02630, CJE75_RS06410, CJE75_RS05140, CJE75_RS03655, CJE75_RS02675, CJE75_RS01630, CJE75_RS00635, CJE75_RS06500, CJE75_RS06740, CJE75_RS02655, CJE75_RS07015, CJE75_RS02625, CJE75_RS00625, CJE75_RS05495, CJE75_RS02695, CJE75_RS02700, CJE75_RS04455, CJE75_RS00370, CJE75_RS03795, CJE75_RS06170, WP_002894240.1, CJE75_RS07835, CJE75_RS01430, CJE75_RS03560, CJE75_RS03025, CJE75_RS02705, CJE75_RS03380, CJE75_RS07845, CJE75_RS05090, CJE75_RS03625, CJE75_RS02685, CJE75_RS07780, CJE75_RS01990, CJE75_RS07460, CJE75_RS04385, CJE75_RS02690, CJE75_RS03540, CJE75_RS00630, CJE75_RS05370, WP_002894114.1, CJE75_RS02720, CJE75_RS01255, CJE75_RS06505, CJE75_RS02660, CJE75_RS00615, CJE75_RS08100, CJE75_RS02665, CJE75_RS02645, CJE75_RS01085, CJE75_RS02670, CJE75_RS06925, CJE75_RS03530, CJE75_RS02710, CJE75_RS05490, CJE75_RS02650, CJE75_RS03505, CJE75_RS02680, CJE75_RS07790, CJE75_RS03555, CJE75_RS00365, CJE75_RS07695, CJE75_RS03535, CJE75_RS04240, CJE75_RS06155, CJE75_RS03905, CJE75_RS03545, CJE75_RS03550, CJE75_RS06910, CJE75_RS07455, WP_002860715.1, CJE75_RS00620, CJE75_RS05095, CJE75_RS03430, CJE75_RS02250, WP_002853451.1, CJE75_RS04265, CJE75_RS07980

Subsystem: Exchange/demand reaction